A KEGG organism pathway
Organism: Blattabacterium sp. (Mastotermes darwiniensis) (Prokaryotes > Bacteria > Bacteroidota > Blattabacterium)
Derived from the reference map by orthology, which does not show that the pathway is active here.

Reactions
D-Mannose 6-phosphate <=> D-Mannose 1-phosphate (R01818, EC 5.4.2.8). Catalysed by phosphomannomutase: MADAR_455.
D-Fructose 1,6-bisphosphate => D-Fructose 6-phosphate. D-Fructose 1,6-bisphosphate + H2O <=> D-Fructose 6-phosphate + Orthophosphate (R00762, EC 3.1.3.11). Catalysed by fructose-1,6-bisphosphatase I: fbp (MADAR_231).
D-Fructose 1,6-bisphosphate <=> D-Glyceraldehyde 3-phosphate. D-Fructose 1,6-bisphosphate <=> Glycerone phosphate + D-Glyceraldehyde 3-phosphate (R01068, EC 4.1.2.13). Catalysed by fructose-bisphosphate aldolase, class II: fbaA (MADAR_200).
D-Glyceraldehyde 3-phosphate <=> Glycerone phosphate (R01015, EC 5.3.1.1). Catalysed by triosephosphate isomerase (TIM): tpiA (MADAR_508).
D-Fructose 1-phosphate <=> Glycerone phosphate + D-Glyceraldehyde (R02568, EC 4.1.2.13). Catalysed by fructose-bisphosphate aldolase, class II: fbaA.
D-Allose 6-phosphate <=> D-Allulose 6-phosphate (R09030, EC 5.3.1.6). Catalysed by ribose 5-phosphate isomerase B: rpiB (MADAR_322).

Name of this pathway: Fructose and mannose metabolism - Blattabacterium sp. (Mastotermes darwiniensis)
KEGG pathway bmm00051
Class: Metabolism > Carbohydrate metabolism
